SR_RA (itsamit/BovineGut): Riboflavin metabolism
Organism: an organism or community that the file does not name
17 reactions and 11 genes.
The model file names no subsystems; reactions are grouped by the subsystem or pathway that their identifiers have in BiGG, VMH, KEGG or MetaCyc, so a group may be only a fragment of its pathway.

1. D ribulose 5 phosphate formate lyase L 3 4 dihydroxybutan 2 one 4 phosphate forming (rxn05040_c0sr), EC 4.1.99.12
   D-Ribulose5-phosphate -> Formate + 3-4-dihydroxy-2-butanone4-phosphate + H+  (c0sr)
   Genes: (fig|6666666.1104745.peg.378) and (fig|6666666.1104745.peg.378)

2. 5 amino 6 D ribitylaminouracil butanedionetransferase (rxn03080_c0sr), EC 2.5.1.78
   4--1-D-Ribitylamino-5-aminouracil + 3-4-dihydroxy-2-butanone4-phosphate <-> 6-7-Dimethyl-8--1-D-ribityllumazine + 2 H2O + Phosphate + H+  (c0sr)
   Genes: fig|6666666.1104745.peg.377

3. 6 7 Dimethyl 8 1 D ribityllumazine 6 7 dimethyl 8 1 D ribityllumazine 2 3 butanediyltransferase (rxn00048_c0sr), EC 2.5.1.9
   H+ + 2 6-7-Dimethyl-8--1-D-ribityllumazine -> Riboflavin + 4--1-D-Ribitylamino-5-aminouracil  (c0sr)
   Genes: fig|6666666.1104745.peg.379

4. ATP:riboflavin 5'-phosphotransferase (rxn00392_c0sr), EC 2.7.1.26
   ATP + Riboflavin <-> FMN + ADP + H+  (c0sr)
   Genes: (fig|6666666.1104745.peg.397) and (fig|6666666.1104745.peg.397)

5. ATP:FMN adenylyltransferase (rxn00122_c0sr), EC 2.7.7.2
   ATP + FMN -> PPi + FAD  (c0sr)
   Genes: (fig|6666666.1104745.peg.397) and (fig|6666666.1104745.peg.397)

6. GTP 7 8 8 9 dihydrolase diphosphate forming (rxn00300_c0sr), EC 3.5.4.25
   3 H2O + GTP -> 2,5-Diamino-6-(5'-phosphoribosylamino)-4-pyrimidineone + PPi + Formate + 3 H+  (c0sr)
   Genes: fig|6666666.1104745.peg.378

7. 2 5 Diamino 6 hydroxy 4 5 phosphoribosylamino pyrimidine 2 aminohydrolase (rxn02475_c0sr), EC 3.5.4.26
   H2O + H+ + 2,5-Diamino-6-(5'-phosphoribosylamino)-4-pyrimidineone -> 5-Amino-6--5-phosphoribosylaminouracil + NH3  (c0sr)
   Genes: (fig|6666666.1104745.peg.380) and (fig|6666666.1104745.peg.380)

8. 5-amino-6-(5-phosphoribitylamino)uracil:NADP+ 1'-oxidoreductase (rxn02474_c0sr), EC 1.1.1.193
   5-Amino-6--5-phosphoribitylaminouracil + NADP <-> NADPH + H+ + 5-Amino-6--5-phosphoribosylaminouracil  (c0sr)
   Genes: fig|6666666.1104745.peg.380 or fig|6666666.1104745.peg.380

9. pyrimidine phosphatase (rxn05039_c0sr), EC 3.1.3.-, 3.1.3.104
   5-Amino-6--5-phosphoribitylaminouracil + H2O -> Phosphate + 4--1-D-Ribitylamino-5-aminouracil  (c0sr)
   Genes: unknown gene

10. D ribulose 5 phosphate formate lyase L 3 4 dihydroxybutan 2 one 4 phosphate forming (rxn05040_c0ra), EC 4.1.99.12
   D-Ribulose5-phosphate -> Formate + 3-4-dihydroxy-2-butanone4-phosphate + H+  (c0ra)
   Genes: (fig|6666666.1104744.peg.1767) and (fig|6666666.1104744.peg.1767 or fig|6666666.1104744.peg.1782)

11. 5 amino 6 D ribitylaminouracil butanedionetransferase (rxn03080_c0ra), EC 2.5.1.78
   4--1-D-Ribitylamino-5-aminouracil + 3-4-dihydroxy-2-butanone4-phosphate <-> 6-7-Dimethyl-8--1-D-ribityllumazine + 2 H2O + Phosphate + H+  (c0ra)
   Genes: fig|6666666.1104744.peg.1768

12. 6 7 Dimethyl 8 1 D ribityllumazine 6 7 dimethyl 8 1 D ribityllumazine 2 3 butanediyltransferase (rxn00048_c0ra), EC 2.5.1.9
   H+ + 2 6-7-Dimethyl-8--1-D-ribityllumazine -> Riboflavin + 4--1-D-Ribitylamino-5-aminouracil  (c0ra)
   Genes: fig|6666666.1104744.peg.1766

13. ATP:riboflavin 5'-phosphotransferase (rxn00392_c0ra), EC 2.7.1.26
   ATP + Riboflavin <-> FMN + ADP + H+  (c0ra)
   Genes: (fig|6666666.1104744.peg.3266) and (fig|6666666.1104744.peg.3266)

14. ATP:FMN adenylyltransferase (rxn00122_c0ra), EC 2.7.7.2
   ATP + FMN -> PPi + FAD  (c0ra)
   Genes: (fig|6666666.1104744.peg.3266) and (fig|6666666.1104744.peg.3266)

15. GTP 7 8 8 9 dihydrolase diphosphate forming (rxn00300_c0ra), EC 3.5.4.25
   3 H2O + GTP -> 2,5-Diamino-6-(5'-phosphoribosylamino)-4-pyrimidineone + PPi + Formate + 3 H+  (c0ra)
   Genes: fig|6666666.1104744.peg.1767 or fig|6666666.1104744.peg.1782

16. 2 5 Diamino 6 hydroxy 4 5 phosphoribosylamino pyrimidine 2 aminohydrolase (rxn02475_c0ra), EC 3.5.4.26
   H2O + H+ + 2,5-Diamino-6-(5'-phosphoribosylamino)-4-pyrimidineone -> 5-Amino-6--5-phosphoribosylaminouracil + NH3  (c0ra)
   Genes: (fig|6666666.1104744.peg.1765) and (fig|6666666.1104744.peg.1765)

17. 5-amino-6-(5-phosphoribitylamino)uracil:NADP+ 1'-oxidoreductase (rxn02474_c0ra), EC 1.1.1.193
   5-Amino-6--5-phosphoribitylaminouracil + NADP <-> NADPH + H+ + 5-Amino-6--5-phosphoribosylaminouracil  (c0ra)
   Genes: fig|6666666.1104744.peg.1765 or fig|6666666.1104744.peg.1765